Achromobacter xylosoxidans GCA_022488515.1 (cristalzucsd/Achromobacter_xylosoxidans): Glycerophospholipid metabolism (part 2 of 2)
Organism: Achromobacter xylosoxidans
159 reactions and 31 genes.
The model file names no subsystems; reactions are grouped by the subsystem or pathway that their identifiers have in BiGG, VMH, KEGG or MetaCyc, so a group may be only a fragment of its pathway.

82. Phosphatidylglycerol phosphate phosphatase (periplasm, n-C18:0), EC 3.1.3.27
   H2O + Phosphatidylglycerophosphate (dioctadecanoyl, n-C18:0) -> Phosphatidylglycerol (dioctadecanoyl, n-C18:0) + Phosphate  (periplasm)
   Genes: G_MCH4576743__46__1 [MCH4576743.1]
   MetaNetX MNXR102566

83. Lysophospholipase L2 (2-acylglycerophosphotidate, n-C14:1), EC 3.1.1.5
   2-tetradec-7-enoyl-sn-glycerol 3-phosphate + H2O -> 2 H+ + Glycerol 3-phosphate + Tetradecenoate (n-C14:1)  (cytoplasm)
   Genes: G_MCH4576128__46__1 [MCH4576128.1]
   MetaNetX MNXR101164

84. 2-acyl-glycerophospho-ethanolamine acyltransferase (n-C14:1)
   ATP + Tetradecenoate (n-C14:1) + 2-Acyl-sn-glycero-3-phosphoethanolamine (n-C14:1) -> Phosphatidylethanolamine (ditetradec-7-enoyl, n-C14:1) + Diphosphate + AMP  (cytoplasm)
   Genes: G_MCH4577437__46__1 [MCH4577437.1]
   MetaNetX MNXR94759

85. 2-acyl-glycerophospho-glycerol acyltransferase (n-C14:1)
   ATP + 2-Acyl-sn-glycero-3-phosphoglycerol (n-C14:1) + Tetradecenoate (n-C14:1) -> Diphosphate + Phosphatidylglycerol (ditetradec-7-enoyl, n-C14:1) + AMP  (cytoplasm)
   Genes: G_MCH4573151__46__1 [MCH4573151.1] or G_MCH4573525__46__1 [MCH4573525.1] or G_MCH4572148__46__1 [MCH4572148.1] or G_MCH4577761__46__1 [MCH4577761.1] or G_MCH4577016__46__1 [MCH4577016.1] or G_MCH4577437__46__1 [MCH4577437.1]
   MetaNetX MNXR94773

86. Glycerophosphodiester phosphodiesterase (Glycerophosphoserine), EC 3.1.4.46
   Glycerophosphoserine + H2O -> H+ + Glycerol 3-phosphate + L-Serine  (cytoplasm)
   Genes: G_MCH4577350__46__1 [MCH4577350.1]
   Rhea 29877, 29875; MetaNetX MNXR100412

87. Phosphatidylserine decarboxylase (n-C14:0)
   H+ + Phosphatidylserine (ditetradecanoyl, n-C14:0) -> Phosphatidylethanolamine (ditetradecanoyl, n-C14:0) + CO2  (cytoplasm)
   Genes: G_MCH4574613__46__1 [MCH4574613.1]
   MetaNetX MNXR103230

88. Lysophospholipase L1 (2-acylglycerophosphotidate, n-C14:1) (periplasm), EC 3.1.1.5
   H2O + 1-tetradec-7-enoyl-sn-glycerol 3-phosphate -> H+ + Tetradecenoate (n-C14:1) + Glycerol 3-phosphate  (periplasm)
   Genes: G_MCH4576128__46__1 [MCH4576128.1]
   MetaNetX MNXR101143

89. Lysophospholipase L1 (2-acylglycerophosphotidate, n-C18:0) (periplasm), EC 3.1.1.5
   1-octadecanoyl-sn-glycerol 3-phosphate + H2O -> H+ + Octadecanoate (n-C18:0) + Glycerol 3-phosphate  (periplasm)
   Genes: G_MCH4576128__46__1 [MCH4576128.1]
   MetaNetX MNXR101146

90. Phosphatidylglycerol phosphate phosphatase (periplasm, n-C14:0), EC 3.1.3.27
   H2O + Phosphatidylglycerophosphate (didodecanoyl, n-C12:0) -> Phosphatidylglycerol (didodecanoyl, n-C12:0) + Phosphate  (periplasm)
   Genes: G_MCH4576743__46__1 [MCH4576743.1]
   MetaNetX MNXR102560

91. Phosphatidylglycerol phosphate phosphatase (periplasm, n-C18:1), EC 3.1.3.27
   H2O + Phosphatidylglycerophosphate (dioctadec-11-enoyl, n-C18:1) -> Phosphatidylglycerol (dioctadec-11-enoyl, n-C18:1) + Phosphate  (periplasm)
   Genes: G_MCH4576743__46__1 [MCH4576743.1]
   MetaNetX MNXR102567

92. Lysophospholipase L2 (2-acylglycerophosphoethanolamine, n-C16:0), EC 3.1.1.5
   2-Acyl-sn-glycero-3-phosphoethanolamine (n-C16:0) + H2O -> H+ + Sn-Glycero-3-phosphoethanolamine + Hexadecanoate (n-C16:0)  (cytoplasm)
   Genes: G_MCH4576128__46__1 [MCH4576128.1]
   MetaNetX MNXR101186

93. 2-acyl-glycerophospho-ethanolamine acyltransferase (n-C16:0), EC 2.3.1.40
   ATP + 2-Acyl-sn-glycero-3-phosphoethanolamine (n-C16:0) + Hexadecanoate (n-C16:0) -> Diphosphate + Phosphatidylethanolamine (dihexadecanoyl, n-C16:0) + AMP  (cytoplasm)
   Genes: G_MCH4573151__46__1 [MCH4573151.1] or G_MCH4573525__46__1 [MCH4573525.1] or G_MCH4572148__46__1 [MCH4572148.1] or G_MCH4577761__46__1 [MCH4577761.1] or G_MCH4577016__46__1 [MCH4577016.1] or G_MCH4577437__46__1 [MCH4577437.1]
   MetaNetX MNXR94760

94. 2-acyl-glycerophospho-glycerol acyltransferase (n-C16:0)
   ATP + 2-Acyl-sn-glycero-3-phosphoglycerol (n-C16:0) + Hexadecanoate (n-C16:0) -> Diphosphate + Phosphatidylglycerol (dihexadecanoyl, n-C16:0) + AMP  (cytoplasm)
   Genes: G_MCH4577437__46__1 [MCH4577437.1]
   MetaNetX MNXR94774

95. Diacylglycerol kinase (n-C14:0)
   ATP + 1,2-Diacyl-sn-glycerol (ditetradecanoyl, n-C14:0) -> H+ + ADP + 1,2-ditetradecanoyl-sn-glycerol 3-phosphate  (cytoplasm)
   Genes: G_MCH4576747__46__1 [MCH4576747.1]
   MetaNetX MNXR97092

96. Diacylglycerol kinase (n-C16:0), EC 2.7.1.107
   ATP + 1,2-Diacyl-sn-glycerol (dihexadecanoyl, n-C16:0) -> 1,2-dihexadecanoyl-sn-glycerol 3-phosphate + H+ + ADP  (cytoplasm)
   Genes: G_MCH4576747__46__1 [MCH4576747.1]
   MetaNetX MNXR97094

97. Diacylglycerol kinase (n-C14:1)
   ATP + 1,2-Diacyl-sn-glycerol (ditetradec-7-enoyl, n-C14:1) -> H+ + 1,2-ditetradec-7-enoyl-sn-glycerol 3-phosphate + ADP  (cytoplasm)
   Genes: G_MCH4576747__46__1 [MCH4576747.1]
   MetaNetX MNXR97093

98. Diacylglycerol kinase (n-C16:1)
   ATP + 1,2-Diacyl-sn-glycerol (dihexadec-9-enoyl, n-C16:1) -> H+ + ADP + 1,2-dihexadec-9-enoyl-sn-glycerol 3-phosphate  (cytoplasm)
   Genes: G_MCH4576747__46__1 [MCH4576747.1]
   MetaNetX MNXR97097

99. Phosphatidylglycerol phosphate phosphatase (periplasm, n-C16:1), EC 3.1.3.27
   H2O + Phosphatidylglycerophosphate (dihexadec-9-enoyl, n-C16:1) -> Phosphatidylglycerol (dihexadec-9-enoyl, n-C16:1) + Phosphate  (periplasm)
   Genes: G_MCH4576743__46__1 [MCH4576743.1]
   MetaNetX MNXR102565

100. Diacylglycerol kinase (n-C18:0)
   ATP + 1,2-Diacyl-sn-glycerol (dioctadecanoyl, n-C18:0) -> H+ + ADP + 1,2-dioctadecanoyl-sn-glycerol 3-phosphate  (cytoplasm)
   Genes: G_MCH4576747__46__1 [MCH4576747.1]
   MetaNetX MNXR97098

101. Diacylglycerol kinase (n-C18:1)
   ATP + 1,2-Diacyl-sn-glycerol (dioctadec-11-enoyl, n-C18:1) -> H+ + 1,2-dioctadec-11-enoyl-sn-glycerol 3-phosphate + ADP  (cytoplasm)
   Genes: G_MCH4576747__46__1 [MCH4576747.1]
   MetaNetX MNXR97100

102. Lysophospholipase L1 (2-acylglycerophosphotidate, n-C12:0) (periplasm), EC 3.1.1.5
   1-dodecanoyl-sn-glycerol 3-phosphate + H2O -> H+ + Dodecanoate (n-C12:0) + Glycerol 3-phosphate  (periplasm)
   Genes: G_MCH4576128__46__1 [MCH4576128.1]
   MetaNetX MNXR101141

103. Lysophospholipase L1 (2-acylglycerophosphotidate, n-C14:0) (periplasm), EC 3.1.1.5
   H2O + 1-tetradecanoyl-sn-glycerol 3-phosphate -> H+ + Tetradecanoate (n-C14:0) + Glycerol 3-phosphate  (periplasm)
   Genes: G_MCH4576128__46__1 [MCH4576128.1]
   MetaNetX MNXR101142

104. Lysophospholipase L2 (2-acylglycerophosphotidate, n-C12:0), EC 3.1.1.5
   2-dodecanoyl-sn-glycerol 3-phosphate + H2O -> 2 H+ + Glycerol 3-phosphate + Dodecanoate (n-C12:0)  (cytoplasm)
   Genes: G_MCH4576128__46__1 [MCH4576128.1]
   MetaNetX MNXR101162

105. 2-acyl-glycerophospho-ethanolamine acyltransferase (n-C12:0)
   2-Acyl-sn-glycero-3-phosphoethanolamine (n-C12:0) + ATP + Dodecanoate (n-C12:0) -> Phosphatidylethanolamine (didodecanoyl, n-C12:0) + Diphosphate + AMP  (cytoplasm)
   Genes: G_MCH4573151__46__1 [MCH4573151.1] or G_MCH4573525__46__1 [MCH4573525.1] or G_MCH4572148__46__1 [MCH4572148.1] or G_MCH4577761__46__1 [MCH4577761.1] or G_MCH4577016__46__1 [MCH4577016.1] or G_MCH4577437__46__1 [MCH4577437.1]
   MetaNetX MNXR94757

106. 2-acyl-glycerophospho-glycerol acyltransferase (n-C12:0)
   2-Acyl-sn-glycero-3-phosphoglycerol (n-C12:0) + ATP + Dodecanoate (n-C12:0) -> Phosphatidylglycerol (didodecanoyl, n-C12:0) + Diphosphate + AMP  (cytoplasm)
   Genes: G_MCH4573151__46__1 [MCH4573151.1] or G_MCH4573525__46__1 [MCH4573525.1] or G_MCH4572148__46__1 [MCH4572148.1] or G_MCH4577761__46__1 [MCH4577761.1] or G_MCH4577016__46__1 [MCH4577016.1] or G_MCH4577437__46__1 [MCH4577437.1]
   MetaNetX MNXR94771

107. Lysophospholipase L1 (2-acylglycerophosphotidate, n-C16:1) (periplasm)
   H2O + 1-hexadec-9-enoyl-sn-glycerol 3-phosphate -> H+ + Glycerol 3-phosphate + Hexadecenoate (n-C16:1)  (periplasm)
   Genes: G_MCH4576128__46__1 [MCH4576128.1]
   MetaNetX MNXR101145

108. Lysophospholipase L1 (2-acylglycerophosphotidate, n-C16:0) (periplasm), EC 3.1.1.5
   H2O + 1-hexadecanoyl-sn-glycerol 3-phosphate -> Hexadecanoate (n-C16:0) + H+ + Glycerol 3-phosphate  (periplasm)
   Genes: G_MCH4576128__46__1 [MCH4576128.1]
   MetaNetX MNXR101144

109. Lysophospholipase L2 (2-acylglycerophosphotidate, n-C14:0), EC 3.1.1.5
   2-tetradecanoyl-sn-glycerol 3-phosphate + H2O -> 2 H+ + Glycerol 3-phosphate + Tetradecanoate (n-C14:0)  (cytoplasm)
   Genes: G_MCH4576128__46__1 [MCH4576128.1]
   MetaNetX MNXR101163

110. 2-acyl-glycerophospho-ethanolamine acyltransferase (n-C14:0)
   2-Acyl-sn-glycero-3-phosphoethanolamine (n-C14:0) + ATP + Tetradecanoate (n-C14:0) -> Diphosphate + Phosphatidylethanolamine (ditetradecanoyl, n-C14:0) + AMP  (cytoplasm)
   Genes: G_MCH4573151__46__1 [MCH4573151.1] or G_MCH4573525__46__1 [MCH4573525.1] or G_MCH4572148__46__1 [MCH4572148.1] or G_MCH4577761__46__1 [MCH4577761.1] or G_MCH4577016__46__1 [MCH4577016.1] or G_MCH4577437__46__1 [MCH4577437.1]
   MetaNetX MNXR94758

111. 2-acyl-glycerophospho-glycerol acyltransferase (n-C14:0)
   ATP + Tetradecanoate (n-C14:0) + 2-Acyl-sn-glycero-3-phosphoglycerol (n-C14:0) -> Diphosphate + AMP + Phosphatidylglycerol (ditetradecanoyl, n-C14:0)  (cytoplasm)
   Genes: G_MCH4573151__46__1 [MCH4573151.1] or G_MCH4573525__46__1 [MCH4573525.1] or G_MCH4572148__46__1 [MCH4572148.1] or G_MCH4577761__46__1 [MCH4577761.1] or G_MCH4577016__46__1 [MCH4577016.1] or G_MCH4577437__46__1 [MCH4577437.1]
   MetaNetX MNXR94772

112. Lysophospholipase L2 (2-acylglycerophosphotidate, n-C16:0), EC 3.1.1.5
   2-hexadecanoyl-sn-glycerol 3-phosphate + H2O -> 2 H+ + Glycerol 3-phosphate + Hexadecanoate (n-C16:0)  (cytoplasm)
   Genes: G_MCH4576128__46__1 [MCH4576128.1]
   MetaNetX MNXR101165

113. Lysophospholipase L2 (2-acylglycerophosphotidate, n-C16:1)
   H2O + 2-hexadec-9-enoyl-sn-glycerol 3-phosphate -> 2 H+ + Hexadecenoate (n-C16:1) + Glycerol 3-phosphate  (cytoplasm)
   Genes: G_MCH4576128__46__1 [MCH4576128.1]
   MetaNetX MNXR101166

114. 2-acyl-glycerophospho-ethanolamine acyltransferase (n-C16:1)
   Hexadecenoate (n-C16:1) + ATP + 2-Acyl-sn-glycero-3-phosphoethanolamine (n-C16:1) -> Diphosphate + Phosphatidylethanolamine (dihexadec-9enoyl, n-C16:1) + AMP  (cytoplasm)
   Genes: G_MCH4577437__46__1 [MCH4577437.1]
   MetaNetX MNXR94761

115. 2-acyl-glycerophospho-glycerol acyltransferase (n-C16:1)
   Hexadecenoate (n-C16:1) + ATP + 2-Acyl-sn-glycero-3-phosphoglycerol (n-C16:1) -> Phosphatidylglycerol (dihexadec-9-enoyl, n-C16:1) + Diphosphate + AMP  (cytoplasm)
   Genes: G_MCH4573151__46__1 [MCH4573151.1] or G_MCH4573525__46__1 [MCH4573525.1] or G_MCH4572148__46__1 [MCH4572148.1] or G_MCH4577761__46__1 [MCH4577761.1] or G_MCH4577016__46__1 [MCH4577016.1] or G_MCH4577437__46__1 [MCH4577437.1]
   MetaNetX MNXR94775

116. Lysophospholipase L2 (2-acylglycerophosphotidate, n-C18:0), EC 3.1.1.5
   2-octadecanoyl-sn-glycerol 3-phosphate + H2O -> 2 H+ + Glycerol 3-phosphate + Octadecanoate (n-C18:0)  (cytoplasm)
   Genes: G_MCH4576128__46__1 [MCH4576128.1]
   MetaNetX MNXR101167

117. Acyl-(acyl carrier protein):phosphate acyltransferase (C14:0)
   H+ + Phosphate + Myristoyl-ACP (n-C14:0ACP) -> Tetradecanoyl-phosphate (n-C14:0) + Acyl carrier protein  (cytoplasm)
   Genes: G_MCH4575810__46__1 [MCH4575810.1] and G_MCH4575806__46__1 [MCH4575806.1]
   MetaNetX MNXR95396

118. Acylphosphatase (C14:0)
   Tetradecanoyl-phosphate (n-C14:0) + H2O -> 2 H+ + Phosphate + Tetradecanoate (n-C14:0)  (cytoplasm)
   Genes: G_MCH4573431__46__1 [MCH4573431.1]
   MetaNetX MNXR95877

119. Acyl-(acyl carrier protein):phosphate acyltransferase (C14:1)
   H+ + Cis-tetradec-7-enoyl-[acyl-carrier protein] (n-C14:1) + Phosphate -> Tetradecanoyl-phosphate (n-C14:1) + Acyl carrier protein  (cytoplasm)
   Genes: G_MCH4575810__46__1 [MCH4575810.1] and G_MCH4575806__46__1 [MCH4575806.1]
   MetaNetX MNXR95397

120. Acylphosphatase (C14:1)
   Tetradecanoyl-phosphate (n-C14:1) + H2O -> 2 H+ + Phosphate + Tetradecenoate (n-C14:1)  (cytoplasm)
   Genes: G_MCH4573431__46__1 [MCH4573431.1]
   MetaNetX MNXR95878

121. Acyl-(acyl carrier protein):phosphate acyltransferase (C16:1)
   H+ + Cis-hexadec-9-enoyl-[acyl-carrier protein] (n-C16:1) + Phosphate -> Hexadecanoyl-phosphate (n-C16:1) + Acyl carrier protein  (cytoplasm)
   Genes: G_MCH4575806__46__1 [MCH4575806.1]
   MetaNetX MNXR95399

122. Acylphosphatase (C16:1)
   Hexadecanoyl-phosphate (n-C16:1) + H2O -> 2 H+ + Hexadecenoate (n-C16:1) + Phosphate  (cytoplasm)
   Genes: G_MCH4573431__46__1 [MCH4573431.1]
   MetaNetX MNXR95880

123. Acyl-(acyl carrier protein):phosphate acyltransferase (C18:0)
   H+ + Phosphate + Octadecanoyl-ACP (n-C18:0ACP) -> Octadecanoyl-phosphate (n-C18:0) + Acyl carrier protein  (cytoplasm)
   Genes: G_MCH4575806__46__1 [MCH4575806.1]
   MetaNetX MNXR95400

124. Acylphosphatase (C18:0)
   H2O + Octadecanoyl-phosphate (n-C18:0) -> 2 H+ + Octadecanoate (n-C18:0) + Phosphate  (cytoplasm)
   Genes: G_MCH4573431__46__1 [MCH4573431.1]
   MetaNetX MNXR95881

125. Acyl-(acyl carrier protein):phosphate acyltransferase (C12:0)
   H+ + Phosphate + Dodecanoyl-ACP (n-C12:0ACP) -> Dodecanoly-phosphate (n-C12:0) + Acyl carrier protein  (cytoplasm)
   Genes: G_MCH4575806__46__1 [MCH4575806.1] and G_MCH4575810__46__1 [MCH4575810.1]
   MetaNetX MNXR95395

126. Acylphosphatase (C12:0)
   Dodecanoly-phosphate (n-C12:0) + H2O -> 2 H+ + Phosphate + Dodecanoate (n-C12:0)  (cytoplasm)
   Genes: G_MCH4573431__46__1 [MCH4573431.1]
   MetaNetX MNXR95876

127. Acyl-(acyl carrier protein):phosphate acyltransferase (C16:0)
   H+ + Phosphate + Palmitoyl-ACP (n-C16:0ACP) -> Hexadecanoyl-phosphate (n-C16:0) + Acyl carrier protein  (cytoplasm)
   Genes: G_MCH4575810__46__1 [MCH4575810.1] and G_MCH4575806__46__1 [MCH4575806.1]
   MetaNetX MNXR95398

128. Acylphosphatase (C16:0)
   Hexadecanoyl-phosphate (n-C16:0) + H2O -> 2 H+ + Phosphate + Hexadecanoate (n-C16:0)  (cytoplasm)
   Genes: G_MCH4573431__46__1 [MCH4573431.1]
   MetaNetX MNXR95879

129. Acyl-(acyl carrier protein):phosphate acyltransferase (C18:1)
   H+ + Phosphate + Cis-octadec-11-enoyl-[acyl-carrier protein] (n-C18:1) -> Octadecanoyl-phosphate (n-C18:1) + Acyl carrier protein  (cytoplasm)
   Genes: G_MCH4575810__46__1 [MCH4575810.1] and G_MCH4575806__46__1 [MCH4575806.1]
   MetaNetX MNXR95401

130. Acylphosphatase (C18:1)
   H2O + Octadecanoyl-phosphate (n-C18:1) -> 2 H+ + Octadecenoate (n-C18:1) + Phosphate  (cytoplasm)
   Genes: G_MCH4573431__46__1 [MCH4573431.1]
   MetaNetX MNXR95882

131. 2-acyl-glycerophospho-glycerol acyltransferase (n-C18:1)
   Octadecenoate (n-C18:1) + ATP + 2-Acyl-sn-glycero-3-phosphoglycerol (n-C18:1) -> Diphosphate + Phosphatidylglycerol (dioctadec-11-enoyl, n-C18:1) + AMP  (cytoplasm)
   Genes: G_MCH4577437__46__1 [MCH4577437.1]
   MetaNetX MNXR94777

132. 2-acyl-glycerophospho-ethanolamine acyltransferase (n-C18:1)
   Octadecenoate (n-C18:1) + ATP + 2-Acyl-sn-glycero-3-phosphoethanolamine (n-C18:1) -> Phosphatidylethanolamine (dioctadec-11-enoyl, n-C18:1) + Diphosphate + AMP  (cytoplasm)
   Genes: G_MCH4573151__46__1 [MCH4573151.1] or G_MCH4573525__46__1 [MCH4573525.1] or G_MCH4572148__46__1 [MCH4572148.1] or G_MCH4577761__46__1 [MCH4577761.1] or G_MCH4577016__46__1 [MCH4577016.1] or G_MCH4577437__46__1 [MCH4577437.1]
   MetaNetX MNXR94763

133. Lysophospholipase L1 (2-acylglycerophosphotidate, n-C18:1) (periplasm)
   H2O + 1-octadec-11-enoyl-sn-glycerol 3-phosphate -> Octadecenoate (n-C18:1) + H+ + Glycerol 3-phosphate  (periplasm)
   Genes: G_MCH4577101__46__1 [MCH4577101.1]
   MetaNetX MNXR101147

134. Lysophospholipase L1 (2-acylglycerophosphoglycerol, n-C14:0) (periplasm)
   H2O + 1-Acyl-sn-glycero-3-phosphoglycerol (n-C14:0) -> H+ + Tetradecanoate (n-C14:0) + Glycerophosphoglycerol  (periplasm)
   Genes: G_MCH4577101__46__1 [MCH4577101.1]
   MetaNetX MNXR101156

135. Lysophospholipase L1 (2-acylglycerophosphoethanolamine, n-C16:1) (periplasm)
   H2O + 1-Acyl-sn-glycero-3-phosphoethanolamine (n-C16:1) -> H+ + Sn-Glycero-3-phosphoethanolamine + Hexadecenoate (n-C16:1)  (periplasm)
   Genes: G_MCH4577101__46__1 [MCH4577101.1]
   MetaNetX MNXR101152

136. Glycerophosphodiester phosphodiesterase (Glycerophosphoethanolamine), EC 3.1.4.46, 3.1.4.2
   H2O + Sn-Glycero-3-phosphoethanolamine -> H+ + Glycerol 3-phosphate + Ethanolamine  (periplasm)
   Genes: G_MCH4577350__46__1 [MCH4577350.1]
   Rhea 29320, 29322; KEGG R01470; MetaNetX MNXR100411

137. Lysophospholipase L1 (2-acylglycerophosphoethanolamine, n-C14:0) (periplasm)
   H2O + 1-Acyl-sn-glycero-3-phosphoethanolamine (n-C14:0) -> H+ + Sn-Glycero-3-phosphoethanolamine + Tetradecanoate (n-C14:0)  (periplasm)
   Genes: G_MCH4577101__46__1 [MCH4577101.1]
   MetaNetX MNXR101149

138. Lysophospholipase L1 (2-acylglycerophosphoglycerol, n-C12:0) (periplasm)
   H2O + 1-Acyl-sn-glycero-3-phosphoglycerol (n-C12:0) -> H+ + Glycerophosphoglycerol + Dodecanoate (n-C12:0)  (periplasm)
   Genes: G_MCH4577101__46__1 [MCH4577101.1]
   MetaNetX MNXR101155

139. Lysophospholipase L1 (2-acylglycerophosphoglycerol, n-C16:1) (periplasm)
   H2O + 1-Acyl-sn-glycero-3-phosphoglycerol (n-C16:1) -> H+ + Glycerophosphoglycerol + Hexadecenoate (n-C16:1)  (periplasm)
   Genes: G_MCH4577101__46__1 [MCH4577101.1]
   MetaNetX MNXR101159

140. Lysophospholipase L1 (2-acylglycerophosphoglycerol, n-C16:0) (periplasm)
   H2O + 1-Acyl-sn-glycero-3-phosphoglycerol (n-C16:0) -> Hexadecanoate (n-C16:0) + H+ + Glycerophosphoglycerol  (periplasm)
   Genes: G_MCH4577101__46__1 [MCH4577101.1]
   MetaNetX MNXR101158

141. Lysophospholipase L1 (2-acylglycerophosphoethanolamine, n-C18:1) (periplasm)
   H2O + 1-Acyl-sn-glycero-3-phosphoethanolamine (n-C18:1) -> Octadecenoate (n-C18:1) + H+ + Sn-Glycero-3-phosphoethanolamine  (periplasm)
   Genes: G_MCH4577101__46__1 [MCH4577101.1]
   MetaNetX MNXR101154

142. Lysophospholipase L1 (2-acylglycerophosphoethanolamine, n-C18:0) (periplasm)
   H2O + 1-Acyl-sn-glycero-3-phosphoethanolamine (n-C18:0) -> H+ + Sn-Glycero-3-phosphoethanolamine + Octadecanoate (n-C18:0)  (periplasm)
   Genes: G_MCH4577101__46__1 [MCH4577101.1]
   MetaNetX MNXR143196

143. Lysophospholipase L1 (2-acylglycerophosphoethanolamine, n-C16:0) (periplasm)
   H2O + 1-Acyl-sn-glycero-3-phosphoethanolamine (n-C16:0) -> Hexadecanoate (n-C16:0) + H+ + Sn-Glycero-3-phosphoethanolamine  (periplasm)
   Genes: G_MCH4577101__46__1 [MCH4577101.1]
   Rhea 40891, 40893; MetaNetX MNXR101151

144. Lysophospholipase L1 (2-acylglycerophosphoethanolamine, n-C14:1) (periplasm)
   H2O + 1-Acyl-sn-glycero-3-phosphoethanolamine (n-C14:1) -> H+ + Sn-Glycero-3-phosphoethanolamine + Tetradecenoate (n-C14:1)  (periplasm)
   Genes: G_MCH4577101__46__1 [MCH4577101.1]
   MetaNetX MNXR101150

145. Lysophospholipase L1 (2-acylglycerophosphoglycerol, n-C18:1) (periplasm)
   H2O + 1-Acyl-sn-glycero-3-phosphoglycerol (n-C18:1) -> Octadecenoate (n-C18:1) + H+ + Glycerophosphoglycerol  (periplasm)
   Genes: G_MCH4577101__46__1 [MCH4577101.1]
   MetaNetX MNXR101161

146. Lysophospholipase L1 (2-acylglycerophosphoglycerol, n-C18:0) (periplasm)
   H2O + 1-Acyl-sn-glycero-3-phosphoglycerol (n-C18:0) -> H+ + Octadecanoate (n-C18:0) + Glycerophosphoglycerol  (periplasm)
   Genes: G_MCH4577101__46__1 [MCH4577101.1]
   MetaNetX MNXR101160

147. Aldose reductase (acetol)
   H+ + NADH + Acetol cytosol -> NAD+ + (R)-Propane-1,2-diol  (cytoplasm)
   Genes: G_MCH4574625__46__1 [MCH4574625.1]
   MetaNetX MNXR95790

148. Diacylglycerol kinase (n-C12:0)
   ATP + 1,2-Diacyl-sn-glycerol (didodecanoyl, n-C12:0) -> H+ + ADP + 1,2-didodecanoyl-sn-glycerol 3-phosphate  (cytoplasm)
   Genes: G_MCH4572490__46__1 [MCH4572490.1]
   MetaNetX MNXR97091

149. Phospholipase A1 (phosphatidate, n-C18:0) (periplasm), EC 3.1.1.32
   H2O + 1,2-dioctadecanoyl-sn-glycerol 3-phosphate -> Octadecanoate (n-C18:0) + 2-octadecanoyl-sn-glycerol 3-phosphate  (periplasm)
   Genes: G_MCH4573937__46__1 [MCH4573937.1]
   MetaNetX MNXR102972

150. Phospholipase A1 (phosphatidate, n-C16:0) (periplasm), EC 3.1.1.32
   H2O + 1,2-dihexadecanoyl-sn-glycerol 3-phosphate -> Hexadecanoate (n-C16:0) + 2-hexadecanoyl-sn-glycerol 3-phosphate  (periplasm)
   Genes: G_MCH4573937__46__1 [MCH4573937.1]
   MetaNetX MNXR102970

151. Phospholipase A1 (phosphatidate, n-C14:1) (periplasm), EC 3.1.1.32
   H2O + 1,2-ditetradec-7-enoyl-sn-glycerol 3-phosphate -> 2-tetradec-7-enoyl-sn-glycerol 3-phosphate + Tetradecenoate (n-C14:1)  (periplasm)
   Genes: G_MCH4573937__46__1 [MCH4573937.1]
   MetaNetX MNXR102969

152. Phospholipase A1 (phosphatidate, n-C14:0) (periplasm), EC 3.1.1.32
   H2O + 1,2-ditetradecanoyl-sn-glycerol 3-phosphate -> 2-tetradecanoyl-sn-glycerol 3-phosphate + Tetradecanoate (n-C14:0)  (periplasm)
   Genes: G_MCH4573937__46__1 [MCH4573937.1]
   MetaNetX MNXR102968

153. Phospholipase A1 (phosphatidate, n-C12:0) (periplasm), EC 3.1.1.32
   H2O + 1,2-didodecanoyl-sn-glycerol 3-phosphate -> Dodecanoate (n-C12:0) + 2-dodecanoyl-sn-glycerol 3-phosphate  (periplasm)
   Genes: G_MCH4573937__46__1 [MCH4573937.1]
   MetaNetX MNXR102967

154. Phospholipase A2 (phosphatidylethanolamine, n-C12:0) (periplasm)
   H2O + Phosphatidylethanolamine (didodecanoyl, n-C12:0) -> H+ + 1-Acyl-sn-glycero-3-phosphoethanolamine (n-C12:0) + Dodecanoate (n-C12:0)  (periplasm)
   Genes: G_MCH4573937__46__1 [MCH4573937.1]
   MetaNetX MNXR102996

155. Lysophospholipase L1 (2-acylglycerophosphoethanolamine, n-C12:0) (periplasm)
   H2O + 1-Acyl-sn-glycero-3-phosphoethanolamine (n-C12:0) -> H+ + Sn-Glycero-3-phosphoethanolamine + Dodecanoate (n-C12:0)  (periplasm)
   Genes: G_MCH4577101__46__1 [MCH4577101.1]
   MetaNetX MNXR101148

156. Phospholipase A1 (phosphatidylethanolamine, n-C18:0) (periplasm), EC 3.1.1.32
   H2O + Phosphatidylethanolamine (dioctadecanoyl, n-C18:0) -> H+ + Octadecanoate (n-C18:0) + 2-Acyl-sn-glycero-3-phosphoethanolamine (n-C18:0)  (periplasm)
   Genes: G_MCH4573937__46__1 [MCH4573937.1]
   MetaNetX MNXR102979

157. Phospholipase A1 (phosphatidylethanolamine, n-C16:0) (periplasm), EC 3.1.1.32
   H2O + Phosphatidylethanolamine (dihexadecanoyl, n-C16:0) -> Hexadecanoate (n-C16:0) + H+ + 2-Acyl-sn-glycero-3-phosphoethanolamine (n-C16:0)  (periplasm)
   Genes: G_MCH4573937__46__1 [MCH4573937.1]
   MetaNetX MNXR102977

158. Phospholipase A1 (phosphatidylethanolamine, n-C14:0) (periplasm)
   Phosphatidylethanolamine (ditetradecanoyl, n-C14:0) + H2O -> 2-Acyl-sn-glycero-3-phosphoethanolamine (n-C14:0) + H+ + Tetradecanoate (n-C14:0)  (periplasm)
   Genes: G_MCH4573937__46__1 [MCH4573937.1]
   MetaNetX MNXR102975

159. Apolipoprotein N-acyltransferase (phosphatidylethanolamine, periplasm)
   Applipoprotein + Phosphatidylethanolamine (dihexadecanoyl, n-C16:0) -> Lipoprotein + 2-Acyl-sn-glycero-3-phosphoethanolamine (n-C16:0)  (periplasm)
   Genes: G_MCH4576845__46__1 [MCH4576845.1]
   MetaNetX MNXR95782